NT5008 (franciscozorrilla/melanie_screen_GEMs): Inorganic Ion Transport and Metabolism
Organism: an organism or community that the file does not name
46 reactions and 35 genes.
The model file names no subsystems; reactions are grouped by the subsystem or pathway that their identifiers have in BiGG, VMH, KEGG or MetaCyc, so a group may be only a fragment of its pathway.

1. Arsenate reductase, EC 1.20.4.1
   Arsenate + 2 Reduced glutathione → Arsenite + Oxidized glutathione + H2O  (cytosol)
   Genes: NZ_AAXG02000013_1_58

2. Chloride transport out via proton antiport (2:1) (periplasm)
   H+ [cytosol] + 2 Chloride [periplasm] → 2 Chloride [cytosol] + H+ [periplasm]
   Genes: NZ_AAXG02000047_1_23

3. Cyanide sulfurtransferase (periplasmic), EC 2.8.1.1
   Hydrogen cyanide + Thiosulfate → H+ + Sulfite + Thiocyanate  (periplasm)
   Genes: NZ_AAXG02000049_1_20

4. FMNH2-dependent monooxygenase (methanesulfonate), EC 1.14.14.5
   Reduced FMN + Methanesulfonate + O2 → Formaldehyde + FMN + H+ + H2O + Sulfite  (cytosol)

5. FMNH2-dependent monooxygenase (sulfoacetate)
   Reduced FMN + O2 + Sulfoacetate → FMN + Glyoxylate + H+ + H2O + Sulfite  (cytosol)

6. Enterochelin transport (secretion periplasm)
   Enterochelin [periplasm] + H+ [periplasm] → H+ [cytosol] + Enterochelin [extracellular space]

7. Hydrogen sulfide oxidation
   Hydrogen sulfide + 2 O2 → 2 H+ + Sulfate  (cytosol)

8. Mercury (Hg+2) ABC transporter (periplasm)
   ATP [cytosol] + H2O [cytosol] + Hg2+ [cytosol] → ADP [cytosol] + H+ [cytosol] + Phosphate [cytosol] + Hg2+ [periplasm]
   Genes: NZ_AAXG02000041_1_47 or NZ_AAXG02000056_1_6

9. Mercury (Hg+2) transport out via proton antiport (periplasm)
   Hg2+ [cytosol] + H+ [periplasm] → H+ [cytosol] + Hg2+ [periplasm]
   Genes: NZ_AAXG02000005_1_108

10. Potassium transport in via proton symport (periplasm)
   H+ [periplasm] + Potassium [periplasm] → H+ [cytosol] + Potassium [cytosol]
   Genes: NZ_AAXG02000001_1_44

11. Magnesium (Mg+2) transport in/out via proton antiport (periplasm)
   2 H+ [cytosol] + Magnesium [periplasm] ⇌ Magnesium [cytosol] + 2 H+ [periplasm]

12. Magnesium (Mg+2) ABC transporter (ubtake, periplasm), EC 3.6.3.2
   ATP [cytosol] + H2O [cytosol] + Magnesium [periplasm] → ADP [cytosol] + H+ [cytosol] + Magnesium [cytosol] + Phosphate [cytosol]
   Genes: NZ_AAXG02000004_1_5 or NZ_AAXG02000028_1_180 or NZ_AAXG02000049_1_52

13. Sodium proton antiporter (H:NA is 2) (periplasm)
   Sodium [cytosol] + 2 H+ [periplasm] → 2 H+ [cytosol] + Sodium [periplasm]

14. Ammonia reversible transport (periplasm)
   Ammonium [periplasm] ⇌ Ammonium [cytosol]
   Genes: none (spontaneous)

15. NO transport (diffusion)
   Nitric oxide [periplasm] ⇌ Nitric oxide [cytosol]
   Genes: none (spontaneous)

16. O2 transport via diffusion (periplasm)
   O2 [periplasm] ⇌ O2 [cytosol]
   Genes: none (spontaneous)

17. Phosphate reversible transport via symport (periplasm)
   H+ [periplasm] + Phosphate [periplasm] ⇌ H+ [cytosol] + Phosphate [cytosol]
   Genes: NZ_AAXG02000047_1_126

18. Salmochelin S4 Fe III transport via ABC system periplasm
   ATP [cytosol] + H2O [cytosol] + Salmochelin-S4-Fe-III [periplasm] → ADP [cytosol] + H+ [cytosol] + Phosphate [cytosol] + Salmochelin-S4-Fe-III [cytosol]
   Genes: NZ_AAXG02000007_1_138 or NZ_AAXG02000028_1_300

19. Salmochelin S4 Fe III reduction Fe III unloading
   FADH2 + 2 Salmochelin-S4-Fe-III → FAD + 2 Fe2+ + 2 H+ + 2 Salmochelin-S4  (cytosol)

20. Iron (Fe+2) transport out via proton antiport (periplasm)
   Fe2+ [cytosol] + H+ [periplasm] → H+ [cytosol] + Fe2+ [periplasm]
   Genes: NZ_AAXG02000005_1_108

21. Iron (II) transport via ABC system (periplasm)
   ATP [cytosol] + H2O [cytosol] + Fe2+ [periplasm] → ADP [cytosol] + Fe2+ [cytosol] + H+ [cytosol] + Phosphate [cytosol]
   Genes: NZ_AAXG02000032_1_261

22. Iron (+2) transport in via permease (no H+)
   Fe2+ [periplasm] → Fe2+ [cytosol]
   Genes: NZ_AAXG02000009_1_19

23. Ferroxidase, EC 1.16.3.1
   4 Fe2+ + 4 H+ + O2 → 4 Fe3+ + 2 H2O  (periplasm)

24. Salmochelin S4 Fe III reduction Fe III unloading
   Reduced FMN + 2 Salmochelin-S4-Fe-III → 2 Fe2+ + FMN + 2 H+ + 2 Salmochelin-S4  (cytosol)

25. Salmochelin S4 transport secretion periplasm
   H+ [periplasm] + Salmochelin-S4 [periplasm] → H+ [cytosol] + Salmochelin-S4 [extracellular space]

26. Sulfate transport via ABC system (periplasm), EC 3.6.3.25
   ATP [cytosol] + H2O [cytosol] + Sulfate [periplasm] → ADP [cytosol] + H+ [cytosol] + Phosphate [cytosol] + Sulfate [cytosol]
   Genes: NZ_AAXG02000005_1_151 or NZ_AAXG02000011_1_32 or NZ_AAXG02000024_1_7 or NZ_AAXG02000041_1_26

27. Thiosulfate transport via ABC system (periplasm), EC 3.6.3.25
   ATP [cytosol] + H2O [cytosol] + Thiosulfate [periplasm] → ADP [cytosol] + H+ [cytosol] + Phosphate [cytosol] + Thiosulfate [cytosol]
   Genes: NZ_AAXG02000011_1_32 or NZ_AAXG02000024_1_7 or NZ_AAXG02000041_1_26

28. Cadmium (Cd+2) ABC transporter (periplasm), EC 3.6.3.46
   ATP [cytosol] + Cadmium [cytosol] + H2O [cytosol] → ADP [cytosol] + H+ [cytosol] + Phosphate [cytosol] + Cadmium [periplasm]
   Genes: NZ_AAXG02000041_1_47 or NZ_AAXG02000056_1_6

29. Cadmium (+2) transport in via permease (no H+)
   Cadmium [periplasm] → Cadmium [cytosol]
   Genes: NZ_AAXG02000009_1_19

30. Cadmium (Cd+2) transport out via proton antiport (periplasm)
   Cadmium [cytosol] + H+ [periplasm] → H+ [cytosol] + Cadmium [periplasm]
   Genes: NZ_AAXG02000005_1_108

31. Cobalt (Co+2) ABC transporter (periplasm)
   ATP [cytosol] + Co2+ [cytosol] + H2O [cytosol] → ADP [cytosol] + H+ [cytosol] + Phosphate [cytosol] + Co2+ [periplasm]
   Genes: NZ_AAXG02000009_1_40 or NZ_AAXG02000041_1_47 or NZ_AAXG02000056_1_6

32. Cobalt II transport via ABC system periplasm I
   ATP [cytosol] + H2O [cytosol] + Co2+ [periplasm] → ADP [cytosol] + Co2+ [cytosol] + H+ [cytosol] + Phosphate [cytosol]
   Genes: NZ_AAXG02000010_1_1 or (NZ_AAXG02000007_1_148 and NZ_AAXG02000007_1_151)

33. Cobalt (Co+2) transport out via proton antiport (periplasm)
   Co2+ [cytosol] + H+ [periplasm] → H+ [cytosol] + Co2+ [periplasm]
   Genes: NZ_AAXG02000005_1_108

34. Cobalt transport in via permease (no H+)
   Co2+ [periplasm] → Co2+ [cytosol]
   Genes: NZ_AAXG02000009_1_19

35. Copper (Cu+2) ABC transporter (periplasm), EC 3.6.3.4
   ATP [cytosol] + Cu2+ [cytosol] + H2O [cytosol] → ADP [cytosol] + H+ [cytosol] + Phosphate [cytosol] + Cu2+ [periplasm]
   Genes: NZ_AAXG02000009_1_40 or NZ_AAXG02000041_1_47 or NZ_AAXG02000056_1_6

36. Copper transport in via permease (no H+)
   Cu2+ [periplasm] → Cu2+ [cytosol]
   Genes: NZ_AAXG02000009_1_19

37. Manganese (Mn+2) transport out via proton antiport (periplasm)
   Mn2+ [cytosol] + H+ [periplasm] → H+ [cytosol] + Mn2+ [periplasm]
   Genes: NZ_AAXG02000005_1_108

38. Manganese transport in via permease (no H+)
   Mn2+ [periplasm] → Mn2+ [cytosol]
   Genes: NZ_AAXG02000009_1_19

39. Manganese Mn2 transport via ABC system periplasm, EC 3.6.3.35
   ATP [cytosol] + H2O [cytosol] + Mn2+ [periplasm] → ADP [cytosol] + H+ [cytosol] + Mn2+ [cytosol] + Phosphate [cytosol]
   Genes: NZ_AAXG02000009_1_24 and NZ_AAXG02000009_1_26

40. Nickle (Ni+2) ABC transporter (periplasm), EC 3.6.3.24
   ATP [cytosol] + H2O [cytosol] + Nickel [cytosol] → ADP [cytosol] + H+ [cytosol] + Phosphate [cytosol] + Nickel [periplasm]
   Genes: NZ_AAXG02000041_1_47 or NZ_AAXG02000056_1_6

41. Nickel transport via ABC system (uptake, periplasm), EC 3.6.3.24
   ATP [cytosol] + H2O [cytosol] + Nickel [periplasm] → ADP [cytosol] + H+ [cytosol] + Nickel [cytosol] + Phosphate [cytosol]
   Genes: NZ_AAXG02000010_1_1 or NZ_AAXG02000049_1_52 or (NZ_AAXG02000005_1_181 and NZ_AAXG02000016_1_32 and NZ_AAXG02000016_1_35) or (NZ_AAXG02000016_1_32 and NZ_AAXG02000016_1_35 and NZ_AAXG02000016_1_36) or (NZ_AAXG02000016_1_32 and NZ_AAXG02000032_1_103 and NZ_AAXG02000032_1_106) or (NZ_AAXG02000016_1_32 and NZ_AAXG02000016_1_35 and NZ_AAXG02000016_1_36 and NZ_AAXG02000032_1_106)

42. Nickle (Ni+2) transport out via proton antiport (periplasm)
   Nickel [cytosol] + H+ [periplasm] → H+ [cytosol] + Nickel [periplasm]
   Genes: NZ_AAXG02000005_1_108

43. Zinc (Zn+2) ABC transporter, efflux (periplasm), EC 3.6.3.5
   ATP [cytosol] + H2O [cytosol] + Zinc [cytosol] → ADP [cytosol] + H+ [cytosol] + Phosphate [cytosol] + Zinc [periplasm]
   Genes: NZ_AAXG02000041_1_46 or NZ_AAXG02000041_1_47 or NZ_AAXG02000056_1_6

44. Zinc transport in via permease (no H+)
   Zinc [periplasm] → Zinc [cytosol]
   Genes: NZ_AAXG02000009_1_19

45. Zinc (Zn+2) transport out via proton antiport (periplasm)
   Zinc [cytosol] + H+ [periplasm] → H+ [cytosol] + Zinc [periplasm]
   Genes: NZ_AAXG02000005_1_108

46. Zinc (Zn+2) transport via ABC system (periplasm), EC 3.6.3.5
   ATP [cytosol] + H2O [cytosol] + Zinc [periplasm] → ADP [cytosol] + H+ [cytosol] + Phosphate [cytosol] + Zinc [cytosol]
   Genes: NZ_AAXG02000032_1_306 or (NZ_AAXG02000009_1_24 and NZ_AAXG02000009_1_26) or (NZ_AAXG02000012_1_33 and NZ_AAXG02000032_1_305) or (NZ_AAXG02000032_1_305 and NZ_AAXG02000032_1_306)